De Novo Triacylglycerol Biosynthesis TG(16:1(9Z)/22:1(13Z)/20:1(11Z)) (SMP0021406, PW022281)

Organism: Homo sapiens
Category: Metabolite Pathway / Metabolic

Summary:
A triglyceride (TG, triacylglycerol, TAG, or triacylglyceride) is an ester derived from glycerol and three fatty acids. Triglycerides are the main constituents of body fat in humans and other animals, as well as vegetable fat. They are also present in the blood to enable the bidirectional transference of adipose fat and blood glucose from the liver, and are a major component of human skin oils. (Wikipedia) De novo biosynthesis of triglycerides is also known as the phosphatidic acid pathway, and it is mainly associated with the liver and adipose tissue. All membrane-localized enzymes are coloured dark green in the image. First, dihydroxyacetone phosphate (or glycerone phosphate) from glycolysis is used by the cytosolic enzyme glycerol-3-phosphate dehydrogenase [NAD(+)] to synthesize sn-glycerol 3-phosphate. Second, the mitochondrial outer membrane enzyme glycerol-3-phosphate acyltransferase esterifies an acyl-group to the sn-1 position of sn-glycerol 3-phosphate to form 1-acyl-sn-glycerol 3-phosphate (lysophosphatidic acid or LPA). The next three steps are localized to the endoplasmic reticulum membrane. The enzyme 1-acyl-sn-glycerol-3-phosphate acyltransferase converts LPA into phosphatidic acid (1,2-diacyl-sn-glycerol 3-phosphate) by esterifying an acyl-group to the sn-2 position of the glycerol backbone. Next, magnesium-dependent phosphatidate phosphatase catalyzes the conversion of phosphatidic acid into diacylglycerol. Last, the enzyme diacylglycerol O-acyltransferase synthesizes triacylglycerol from diacylglycerol and a fatty acyl-CoA.

Reactions:
1. NADH + Dihydroxyacetone phosphate + Hydrogen Ion => NAD + Glycerol 3-phosphate; enzyme: Glycerol-3-phosphate dehydrogenase [NAD(+)], cytoplasmic (GPD1)
2. Palmitoleyl-CoA + Glycerol 3-phosphate => Coenzyme A + LPA(16:1(9Z)/0:0); enzyme: Glycerol-3-phosphate acyltransferase 1, mitochondrial (GPAM)
3. LPA(16:1(9Z)/0:0) + Erucoyl-CoA => Coenzyme A + PA(16:1(9Z)/22:1(13Z)); enzyme: 1-acyl-sn-glycerol-3-phosphate acyltransferase alpha (AGPAT1)
4. Water + PA(16:1(9Z)/22:1(13Z)) => DG(16:1(9Z)/22:1(13Z)/0:0) + Phosphate; enzyme: Phosphatidate phosphatase LPIN1 (LPIN1)
5. DG(16:1(9Z)/22:1(13Z)/0:0) + Gondoyl-CoA => TG(16:1(9Z)/22:1(13Z)/20:1(11Z)) + Coenzyme A; enzyme: Diacylglycerol O-acyltransferase 1 (DGAT1)

Linked pathways:
Glycolysis via Dihydroxyacetone phosphate

Proteins:
Glycerol-3-phosphate acyltransferase 1, mitochondrial (GPAM, Q9HCL2); Glycerol-3-phosphate dehydrogenase [NAD(+)], cytoplasmic (GPD1, P21695); 1-acyl-sn-glycerol-3-phosphate acyltransferase alpha (AGPAT1, Q99943); Diacylglycerol O-acyltransferase 1 (DGAT1, O75907); Phosphatidate phosphatase LPIN1 (LPIN1, Q14693)

Metabolites:
Coenzyme A; DG(16:1(9Z)/22:1(13Z)/0:0); Dihydroxyacetone phosphate; Erucoyl-CoA; Glycerol 3-phosphate; Gondoyl-CoA; Hydrogen Ion; LPA(16:1(9Z)/0:0); NAD; NADH; PA(16:1(9Z)/22:1(13Z)); Palmitoleyl-CoA; Phosphate; TG(16:1(9Z)/22:1(13Z)/20:1(11Z)); Water

References:
PMID 18238778, PMID 21873652, PMID 16214399, PMID 8944226, PMID 24549054, PMID 7772607, PMID 14702039, PMID 17974005